Cardiolipin Biosynthesis CL(22:5(4Z,7Z,10Z,13Z,16Z)/18:1(9Z)/20:2(11Z,14Z)/22:5(7Z,10Z,13Z,16Z,19Z)) (SMP0322004)

Organism: Mus musculus
Category: Metabolite Pathway / Metabolic

Summary
Cardiolipin (CL) is an important component of the inner mitochondrial membrane where it constitutes about 20% of the total lipid composition. It is essential for the optimal function of numerous enzymes that are involved in mitochondrial energy metabolism (Wikipedia). Cardiolipin biosynthesis occurs mainly in the mitochondria, but there also exists an alternative synthesis route for CDP-diacylglycerol that takes place in the endoplasmic reticulum. This second route may supplement this pathway. All membrane-localized enzymes are coloured dark green in the image. First, dihydroxyacetone phosphate (or glycerone phosphate) from glycolysis is used by the cytosolic enzyme glycerol-3-phosphate dehydrogenase [NAD(+)] to synthesize sn-glycerol 3-phosphate. Second, the mitochondrial outer membrane enzyme glycerol-3-phosphate acyltransferase esterifies an acyl-group to the sn-1 position of sn-glycerol 3-phosphate to form 1-acyl-sn-glycerol 3-phosphate (lysophosphatidic acid or LPA). Third, the enzyme 1-acyl-sn-glycerol-3-phosphate acyltransferase converts LPA into phosphatidic acid (PA or 1,2-diacyl-sn-glycerol 3-phosphate) by esterifying an acyl-group to the sn-2 position of the glycerol backbone. PA is then transferred to the inner mitochondrial membrane to continue cardiolipin synthesis. Fourth, magnesium-dependent phosphatidate cytidylyltransferase catalyzes the conversion of PA into CDP-diacylglycerol. Fifth, CDP-diacylglycerol--glycerol-3-phosphate 3-phosphatidyltransferase synthesizes phosphatidylglycerophosphate (PGP). Sixth, phosphatidylglycerophosphatase and protein-tyrosine phosphatase dephosphorylates PGP to form phosphatidylglycerol (PG). Last, cardiolipin synthase catalyzes the synthesis of cardiolipin by transferring a phosphatidyl group from a second CDP-diacylglycerol to PG. It requires a divalent metal cation cofactor.

References
PMID 3027100, PMID 3755721, PMID 3015943, PMID 1721057, PMID 16682971, PMID 16141072